Cardiolipin Biosynthesis CL(i-13:0/i-20:0/i-12:0/i-19:0) (SMP0059625, PW060564)

Organism: Homo sapiens
Category: Metabolite Pathway / Disease

Description:
Cardiolipin (CL) is an important component of the inner mitochondrial membrane where it constitutes about 20% of the total lipid composition. It is essential for the optimal function of numerous enzymes that are involved in mitochondrial energy metabolism. (Wikipedia) Cardiolipin biosynthesis occurs mainly in the mitochondria, but there also exists an alternative synthesis route for CDP-diacylglycerol that takes place in the endoplasmic reticulum. This second route may supplement this pathway. All membrane-localized enzymes are coloured dark green in the image. First, dihydroxyacetone phosphate (or glycerone phosphate) from glycolysis is used by the cytosolic enzyme glycerol-3-phosphate dehydrogenase [NAD(+)] to synthesize sn-glycerol 3-phosphate. Second, the mitochondrial outer membrane enzyme glycerol-3-phosphate acyltransferase esterifies an acyl-group to the sn-1 position of sn-glycerol 3-phosphate to form 1-acyl-sn-glycerol 3-phosphate (lysophosphatidic acid or LPA). Third, the enzyme 1-acyl-sn-glycerol-3-phosphate acyltransferase converts LPA into phosphatidic acid (PA or 1,2-diacyl-sn-glycerol 3-phosphate) by esterifying an acyl-group to the sn-2 position of the glycerol backbone. PA is then transferred to the inner mitochondrial membrane to continue cardiolipin synthesis. Fourth, magnesium-dependent phosphatidate cytidylyltransferase catalyzes the conversion of PA into CDP-diacylglycerol. Fifth, CDP-diacylglycerol--glycerol-3-phosphate 3-phosphatidyltransferase synthesizes phosphatidylglycerophosphate (PGP). Sixth, phosphatidylglycerophosphatase and protein-tyrosine phosphatase dephosphorylates PGP to form phosphatidylglycerol (PG). Last, cardiolipin synthase catalyzes the synthesis of cardiolipin by transferring a phosphatidyl group from a second CDP-diacylglycerol to PG. It requires a divalent metal cation cofactor. Newly synthesized cardiolipins undergo remodeling, a process carried out by the enzyme tafazzin. A mutated tafazzin gene disrupts this post-synthetic remodeling and causes Barth syndrome (BTHS), an X-linked human disease (PMID: 16973164). BTHS patients seem to lack acyl specificity and consequently, many potential cardiolipin species can exist (PMID: 16226238).

Proteins:
Phosphatidate cytidylyltransferase 2 (CDS2, O95674); Cardiolipin synthase (CRLS1, Q9UJA2); CDP-diacylglycerol--glycerol-3-phosphate 3-phosphatidyltransferase, mitochondrial (PGS1, Q32NB8); Glycerol-3-phosphate acyltransferase 1, mitochondrial (GPAM, Q9HCL2); Glycerol-3-phosphate dehydrogenase [NAD(+)], cytoplasmic (GPD1, P21695); Phosphatidylglycerophosphatase and protein-tyrosine phosphatase 1 (PTPMT1, Q8WUK0); 1-acyl-sn-glycerol-3-phosphate acyltransferase epsilon (AGPAT5, Q9NUQ2)

Metabolites:
CDP-DG(i-12:0/i-19:0); CDP-DG(i-13:0/i-20:0); CL(i-13:0/i-20:0/i-12:0/i-19:0); Coenzyme A; Cytidine monophosphate; Cytidine triphosphate; Dihydroxyacetone phosphate; Glycerol 3-phosphate; Hydrogen Ion; Isoeicosanoyl-CoA; Isotridecanoyl-CoA; LPA(i-13:0/0:0); NAD; NADH; PA(i-13:0/i-20:0); PG(i-13:0/i-20:0); PGP(i-13:0/i-20:0); Phosphate; Pyrophosphate; Water

Reactions:
1. NADH + Dihydroxyacetone phosphate + Hydrogen Ion => NAD + Glycerol 3-phosphate; catalysed by Glycerol-3-phosphate dehydrogenase [NAD(+)], cytoplasmic (GPD1)
2. Isotridecanoyl-CoA + Glycerol 3-phosphate => Coenzyme A + LPA(i-13:0/0:0); catalysed by Glycerol-3-phosphate acyltransferase 1, mitochondrial (GPAM)
3. LPA(i-13:0/0:0) + Isoeicosanoyl-CoA => Coenzyme A + PA(i-13:0/i-20:0); catalysed by 1-acyl-sn-glycerol-3-phosphate acyltransferase epsilon (AGPAT5)
4. Cytidine triphosphate + PA(i-13:0/i-20:0) => CDP-DG(i-13:0/i-20:0) + Pyrophosphate; catalysed by Phosphatidate cytidylyltransferase 2 (CDS2); EC 2.7.7.41
5. CDP-DG(i-13:0/i-20:0) + Glycerol 3-phosphate => Cytidine monophosphate + PGP(i-13:0/i-20:0); catalysed by CDP-diacylglycerol--glycerol-3-phosphate 3-phosphatidyltransferase, mitochondrial (PGS1); EC 2.7.8.5
6. Water + PGP(i-13:0/i-20:0) => PG(i-13:0/i-20:0) + Phosphate; catalysed by Phosphatidylglycerophosphatase and protein-tyrosine phosphatase 1 (PTPMT1)
7. CDP-DG(i-12:0/i-19:0) + PG(i-13:0/i-20:0) => Cytidine monophosphate + CL(i-13:0/i-20:0/i-12:0/i-19:0); catalysed by Cardiolipin synthase (CRLS1)

Linked pathways:
Glycolysis via Dihydroxyacetone phosphate

References:
PMID 16678169, PMID 21173190, PMID 22409430, PMID 18238778, PMID 16460752, PMID 24549054, PMID 7772607, PMID 14702039, PMID 17974005